One subsystem of Butyrivibrio crossotus DSM 2876 (cgj-tang/MAMBO_MCMC_run), a genome-scale metabolic model of Eshraghiella crossota DSM 2876: 3 reactions and 5 genes.
The model file names no subsystems; reactions are grouped by the subsystem or pathway that their identifiers have in BiGG, VMH, KEGG or MetaCyc, so a group may be only a fragment of its pathway.

- 2-Dehydropantoate + H+ + NADPH <=> NADP+ + (R)-Pantoate in the cytosol. 2 dehydropantoate 2 reductase (EC 1.1.1.169), encoded by 0000000.0.peg.172 or 0000000.0.peg.2021 or 0000000.0.peg.370.
- ATP + H+ + Pantetheine 4'-phosphate => Dephospho-CoA + Diphosphate in the cytosol. Phosphopantetheine adenylyltransferase (EC 2.7.7.3), encoded by 0000000.0.peg.199.
- D-4'-Phosphopantothenate + CTP + L-cysteine => N-((R)-4-Phosphopantothenoyl)-L-cysteine + CMP + H+ + Diphosphate in the cytosol. (R)-4-Phosphopantothenate:L-cysteine ligase EC:6.3.2.5, encoded by 0000000.0.peg.840.

Genes: 0000000.0.peg.172, 0000000.0.peg.2021, 0000000.0.peg.370, 0000000.0.peg.199, 0000000.0.peg.840

Subsystem: COA SYNTHESIS